One subsystem of AGORA2 Salmonella enterica subsp enterica serovar Enteritidis str 78 1757, a genome-scale metabolic model of Salmonella enterica subsp enterica serovar Enteritidis str 78 1757, version 2.01: 31 reactions and 33 genes.

reaction | equation | compartment | EC | gene rule | PMID
acyl-CoA dehydrogenase (Isobutiryl-CoA) | 2 isobutyryl-CoA(4-) + O2 => 2 2-Methylprop-2-enoyl-CoA + 2 H2O | cytosol | 1.3.8.1 | SEEE1757_RS43870 | -
2-Methylpropanoyl-coa[c]:(acceptor) 2,3-oxidoreductase | FAD + isobutyryl-CoA(4-) <=> 2-Methylprop-2-enoyl-CoA + FADH2 | cytosol | 1.3.8.1, 1.3.8.7, 1.3.99.12 | SEEE1757_RS32375 | -
dihydroxy-acid dehydratase (2,3-dihydroxy-3-methylbutanoate) | (R)-2,3-Dihydroxy-3-methylbutanoate => 3-methyl-2-oxobutanoate + H2O | cytosol | 4.2.1.9 | 926036.3.3859.peg or 926036.3.550.peg | -
3-methyl-2-oxobutanoate synthase | 3-Carboxy-3-hydroxy-4-methylpentanoate + CoA + H+ <=> 3-methyl-2-oxobutanoate + Acetyl-CoA + H2O | cytosol | 2.3.3.13, 4.1.3.12 | 926036.3.3547.peg | -
Valine Transaminase | 2-Oxoglutarate + L-valine <=> 3-methyl-2-oxobutanoate + L-glutamate | cytosol | 2.6.1.42, 2.6.1.6 | 926036.3.551_18.peg | -
Valine-pyruvate aminotransferase, reversible | Pyruvate + L-valine <=> 3-methyl-2-oxobutanoate + L-alanine | cytosol | 2.6.1.66 | 926036.3.4009.peg | -
Isoleucine Transaminase | 2-Oxoglutarate + L-isoleucine <=> 3-methyl-2-oxopentanoate + L-glutamate | cytosol | 2.6.1.42 | 926036.3.551_18.peg | -
2-oxoisovalerate dehydrogenase (acylating; 3-methyl-2-oxopentanoate) | 3-methyl-2-oxopentanoate + CoA + NAD+ => 2-methylbutanoyl-CoA(4-) + CO2 + NADH | cytosol | 1.2.1.25 | - | -
(S)-2-methylbutanoyl-coa[c]:acceptor 2,3-oxidoreductase | 2-methylbutanoyl-CoA(4-) + FAD <=> 2-methylcrotonoyl-CoA(4-) + FADH2 | cytosol | 1.3.8.1, 1.3.8.7, 1.3.99.12 | SEEE1757_RS32375 | -
(S)-2-methylbutanoyl-CoA:oxygen 2,3-oxidoreductase | 2 2-methylbutanoyl-CoA(4-) + O2 => 2 2-methylcrotonoyl-CoA(4-) + 2 H2O | cytosol | 1.3.8.1 | SEEE1757_RS43870 | -
Leucine Transaminase | 2-Oxoglutarate + L-leucine <=> 4-methyl-2-oxopentanoate + L-glutamate | cytosol | 2.6.1.42, 2.6.1.6, 2.6.1.67 | 926036.3.551_18.peg | -
2-oxoisovalerate dehydrogenase (acylating; 4-methyl-2-oxopentaoate) | 4-methyl-2-oxopentanoate + CoA + NAD+ <=> CO2 + Isovaleryl-CoA + NADH | cytosol | 1.2.1.25 | - | -
3 hydroxyisobutyrate dehydrogenase | 3-hydroxy-2-methylpropanoate + NAD+ => 2-methyl-3-oxopropanoate + H+ + NADH | cytosol | 1.1.1.31 | SEEE1757_RS25530 or SEEE1757_RS26105 | -
(2R,3S)-3-methylmalate:NAD+ oxidoreductase | D-erythro-3-Methylmalate + NAD+ => 2-Oxobutanoate + CO2 + NADH | cytosol | - | 926036.3.3548.peg | -
(S)-2-Aceto-2-hydroxybutanoate pyruvate-lyase (carboxylating) | 2-Oxobutanoate + Hydroxy ethyl Thiamin diphosphate <=> (S)-2-Aceto-2-hydroxybutanoate + Thiamine diphosphate | cytosol | 2.2.1.6 | 926036.3.1453_6.peg or 926036.3.1454_7.peg or 926036.3.3544_7.peg or 926036.3.3545_6.peg or 926036.3.552_7.peg or 926036.3.553_6.peg | -
(S)-2-Aceto-2-hydroxybutanoate isomerase | (S)-2-Aceto-2-hydroxybutanoate <=> (R)-3-Hydroxy-3-methyl-2-oxopentanoate | cytosol | 1.1.1.86, 5.4.99.3 | SEEE1757_RS26450 | -
(R)-2,3-Dihydroxy-3-methylpentanoate:NADP+ oxidoreductase | (R)-2,3-Dihydroxy-3-methylpentanoate + NADP+ <=> (R)-3-Hydroxy-3-methyl-2-oxopentanoate + H+ + NADPH | cytosol | 1.1.1.86 | SEEE1757_RS26450 | -
ketol-acid reductoisomerase (2-Acetolactate) | (S)-2-Aceto-2-hydroxybutanoate + H+ + NADPH <=> (R)-2,3-Dihydroxy-3-methylpentanoate + NADP+ | cytosol | 1.1.1.86 | 926036.3.545.peg | -
Dihydroxy-acid dehydratase (2,3-dihydroxy-3-methylpentanoate) | (R)-2,3-Dihydroxy-3-methylpentanoate => 3-methyl-2-oxopentanoate + H2O | cytosol | 4.2.1.9 | 926036.3.3859.peg or 926036.3.550.peg | -
pyruvatethiamin diphosphate acetaldehydetransferase | H+ + Pyruvate + Thiamine diphosphate => CO2 + Hydroxy ethyl Thiamin diphosphate | cytosol | 2.2.1.6 | SEEE1757_RS25420 or ((SEEE1757_RS30615 or SEEE1757_RS26490 or SEEE1757_RS40385) and (SEEE1757_RS30620 or SEEE1757_RS40380 or SEEE1757_RS26485)) or SEEE1757_RS40195 | -
2-Acetolactate pyruvate-lyase (carboxylating) | (S)-2-Acetolactate + Thiamine diphosphate <=> Hydroxy ethyl Thiamin diphosphate + Pyruvate | cytosol | 2.2.1.6 | 926036.3.1453_6.peg or 926036.3.1454_7.peg or 926036.3.3544_7.peg or 926036.3.3545_6.peg or 926036.3.552_7.peg or 926036.3.553_6.peg | -
Lipoamide synthase | S-Acetyldihydrolipoamide + Thiamine diphosphate => Hydroxy ethyl Thiamin diphosphate + lipoamide | cytosol | 1.2.4.1 | SEEE1757_RS40195 | -
3-isopropylmalate dehydrogenase (EC 1.1.1.85) | 3-Carboxy-2-hydroxy-4-methylpentanoate + NAD+ <=> 3-Carboxy-4-methyl-2-oxopentanoate + H+ + NADH | cytosol | 1.1.1.85 | 926036.3.3548.peg | -
2-Oxo-4-methyl-3-carboxypentanoate decarboxylation | 3-Carboxy-4-methyl-2-oxopentanoate + H+ => 4-methyl-2-oxopentanoate + CO2 | cytosol | 1.1.1.85 | - | -
3-isopropylmalate dehydratase | 3-Carboxy-2-hydroxy-4-methylpentanoate <=> 2-Isopropylmaleate + H2O | cytosol | 4.2.1.33 | 926036.3.3549_15.peg or 926036.3.3550_16.peg or 926036.3.4301_15.peg or 926036.3.4302_16.peg | -
2-isopropylmalate hydratase | 2-Isopropylmaleate + H2O <=> 3-Carboxy-3-hydroxy-4-methylpentanoate | cytosol | 4.2.1.33 | 926036.3.3549_15.peg or 926036.3.3550_16.peg or 926036.3.4301_15.peg or 926036.3.4302_16.peg | -
ketol-acid reductoisomerase (2,3-dihydroxy-3-methylbutanoate) | (R)-2,3-Dihydroxy-3-methylbutanoate + NADP+ <=> (S)-2-Acetolactate + H+ + NADPH | cytosol | 1.1.1.86 | 926036.3.545.peg | -
(S)-2-Acetolactate isomerase | (S)-2-Acetolactate <=> 2-Oxo-3-hydroxyisovalerate | cytosol | 5.4.99.3, 1.1.1.86 | 926036.3.545.peg | -
ketol-acid reductoisomerase (2,3-dihydroxy-3-methylbutanoate) | (R)-2,3-Dihydroxy-3-methylbutanoate + NADP+ <=> 2-Oxo-3-hydroxyisovalerate + H+ + NADPH | cytosol | 1.1.1.86 | 926036.3.545.peg | -
2-Methylacetyl-CoA thiolase | 2-methylacetoacetyl-CoA(4-) + CoA => Acetyl-CoA + Propanoyl-CoA | cytosol | 2.3.1.16 | SEEE1757_RS26110 or SEEE1757_RS25525 | -
methylmalonate-semialdehyde dehydrogenase (propanol) | CoA + NAD+ + Propanal => H+ + NADH + Propanoyl-CoA | cytosol | 1.2.1.27 | SEEE1757_RS38310 | -

Genes: SEEE1757_RS26450, SEEE1757_RS32375, 926036.3.3547.peg, 926036.3.1453_6.peg, 926036.3.1454_7.peg, 926036.3.3544_7.peg, 926036.3.3545_6.peg, 926036.3.552_7.peg, 926036.3.553_6.peg, SEEE1757_RS25420, SEEE1757_RS30615, SEEE1757_RS26490, SEEE1757_RS40385, SEEE1757_RS30620, SEEE1757_RS40380, SEEE1757_RS26485, SEEE1757_RS40195, SEEE1757_RS43870, 926036.3.545.peg, 926036.3.3859.peg, 926036.3.550.peg, SEEE1757_RS25530, SEEE1757_RS26105, 926036.3.551_18.peg, 926036.3.3548.peg, 926036.3.3549_15.peg, 926036.3.3550_16.peg, 926036.3.4301_15.peg, 926036.3.4302_16.peg, SEEE1757_RS26110, SEEE1757_RS25525, SEEE1757_RS38310, 926036.3.4009.peg

Subsystem: Valine, leucine, and isoleucine metabolism